Naphthalene degradation in Ruegeria pomeroyi (strain ATCC 700808 / DSM 15171 / DSS-3)
Subsystem of Path2Models BMID000000140623, a genome-scale metabolic model of Ruegeria pomeroyi (strain ATCC 700808 / DSM 15171 / DSS-3). It holds 13 reactions and 8 genes.
The model assigns no subsystems; reactions are grouped by the KEGG pathway of their KEGG reaction, so a group may be only a fragment of its pathway. Arrows are two-way because the pipeline did not curate directions.

reaction | equation | compartment | EC | gene rule | PMID
MNXR60318_i: R06913 | pyruvate + 3-methylsalicylaldehyde <-> H2O + 2-Hydroxy-3-methylbenzalpyruvate | intracellular | 4.2.1.- | SPO2706 | -
MNXR60323_i: R06934 | pyruvate + 4-hydroxymethylsalicylaldehyde <-> H2O + 2-Hydroxy-4-hydroxymethylbenzalpyruvate | intracellular | 4.2.1.- | SPO2706 | -
MNXR60322_i: R06923 | pyruvate + 3-Formylsalicylic acid <-> H2O + 2-Hydroxy-3-carboxybenzalpyruvate | intracellular | 4.2.1.- | SPO2706 | -
MNXR7212_i: salicylate,NADH:oxygen oxidoreductase (1-hydroxylating, decarboxylating) | 2 H(+) + NADH(2-) + salicylate + dioxygen <-> CO(2) + catechol + H2O + NAD(+) | intracellular | 1.14.13.1 | SPO2510 or SPO3692 | -
MNXR60320_i: salicylate,NADH:oxygen oxidoreductase (1-hydroxylating,decarboxylating) | H(+) + H(+) + NADH(2-) + dioxygen + 3-methylsalicylate <-> 3-methylcatechol + CO(2) + H2O + NAD(+) | intracellular | 1.14.13.1 | SPO2510 or SPO3692 | -
MNXR60325_i: salicylate,NADH:oxygen oxidoreductase (1-hydroxylating,decarboxylating) | H(+) + H(+) + NADH(2-) + dioxygen + 4-Hydroxymethylsalicylate <-> 4-Hydroxymethylcatechol + CO(2) + H2O + NAD(+) | intracellular | 1.14.13.1 | SPO2510 or SPO3692 | -
MNXR60327_i: salicylate,NADH:oxygen oxidoreductase (1-hydroxylating,decarboxylating) | 2 H(+) + NADH(2-) + dioxygen + 4-methylsalicylate <-> CO(2) + H2O + NAD(+) + 4-methylcatechol | intracellular | 1.14.13.1 | SPO2510 or SPO3692 | -
MNXR60319_i: R06914 | H2O + 3-methylsalicylaldehyde + NAD(+) <-> H(+) + H(+) + NADH(2-) + 3-methylsalicylate | intracellular | 1.2.1.- | SPO2608 | -
MNXR16994_i: 1-hydroxymethylnaphthalene:NAD+ oxidoreductase | H(+) + NADH(2-) + 1-naphthaldehyde <-> (1-naphthyl)methanol + NAD(+) | intracellular | 1.1.1.1 | SPO1889 or SPO3399 or SPO3850 or SPOA0272 | -
MNXR12173_i: (2-naphthyl)methanol:NAD+ oxidoreductase | H(+) + NADH(2-) + 2-naphthaldehyde <-> (2-naphthyl)methanol + NAD(+) | intracellular | 1.1.1.1, 1.1.1.90 | SPO1889 or SPO3399 or SPO3850 or SPOA0272 | -
MNXR17004_i: R06928 | H2O + 2-naphthaldehyde + NAD(+) <-> H(+) + H(+) + NADH(2-) + 2-naphthoate | intracellular | 1.2.1.- | SPO2608 | -
MNXR60324_i: R06935 | H2O + 4-hydroxymethylsalicylaldehyde + NAD(+) <-> H(+) + H(+) + NADH(2-) + 4-Hydroxymethylsalicylate | intracellular | 1.2.1.- | SPO2608 | -
MNXR16995_i: R06918 | H2O + 1-naphthaldehyde + NAD(+) <-> H(+) + H(+) + NADH(2-) + 1-naphthoate | intracellular | 1.2.1.- | SPO2608 | -